Gut microbiome atlas model msp_1355: Reactions with no subsystem (part 2 of 2)
Organism: Ruminococcaceae bacterium UBA6353 (metagenomic species pangenome msp_1355)
329 reactions.

172. rxn06889, EC 1.1.1.1
   cis-3-Chloro-2-propene-1-ol -> 2 H+ + cis-3-Chloroallyl aldehyde  (cytosol)

173. rubredoxin:superoxide oxidoreductase (rxn06958), EC 1.15.1.2
   2 H+ + O2- + Reduced rubredoxin <-> H2O2 + Oxidized rubredoxin  (cytosol)

174. rxn07056, EC 3.5.1.1, 3.5.1.2, 3.5.1.3, 3.5.1.4, 3.5.1.5, 3.5.1.6, 3.5.1.12, 3.5.1.19, 3.5.1.20, 3.5.1.29, 3.5.1.30, 3.5.1.35, 3.5.1.38, 3.5.1.42, 3.5.1.43, 3.5.1.44
   H2O + Amide -> NH3 + Carboxylic acid  (cytosol)

175. rxn07846, EC 4.6.1.-
   2 GTP <-> 2 PPi + cdiGMP  (cytosol)

176. 3-oxoacyl-[acyl-carrier-protein] reductase (n-C12:1) (rxn07987), EC 1.1.1.100
   NADPH + H+ + 3-oxo-cis-dodec-5-enoyl-[acyl-carrier protein] -> NADP + (R)-3-hydroxy-cis-dodec-5-enoyl-[acyl-carrier protein]  (cytosol)

177. 3-oxoacyl-[acyl-carrier-protein] reductase (n-C14:1) (rxn07989), EC 1.1.1.100
   NADPH + H+ + 3-oxo-cis-myristol-7-eoyl-[acyl-carrier protein] -> NADP + (R)-3-hydroxy-cis-myristol-7-eoyl-[acyl-carrier protein]  (cytosol)

178. 3-oxoacyl-[acyl-carrier-protein] reductase (n-C16:1) (rxn07991), EC 1.1.1.100
   NADPH + H+ + 3-oxo-cis-palm-9-eoyl-[acyl-carrier protein] -> NADP + (R)-3-hydroxy-cis-palm-9-eoyl-[acyl-carrier protein]  (cytosol)

179. 3-oxoacyl-[acyl-carrier-protein] reductase (n-C18:0) (rxn07992), EC 1.1.1.100
   NADPH + H+ + 3-Oxooctadecanoyl-[acyl-carrier protein] -> NADP + R-3-Hydroxyoctadecanoyl-acyl-carrierprotein-  (cytosol)

180. 3-oxoacyl-[acyl-carrier-protein] reductase (n-C18:1) (rxn07993), EC 1.1.1.100
   NADPH + H+ + 3-oxo-cis-vacc-11-enoyl-[acyl-carrier protein] -> NADP + (R)-3-hydroxy-cis-vacc-11-enoyl-[acyl-carrier protein]  (cytosol)

181. 3-oxoacyl-[acyl-carrier-protein] reductase (n-C4:0) (rxn07994), EC 1.1.1.100
   NADPH + H+ + Acetoacetyl-ACP -> NADP + (R)-3-Hydroxyacyl-[acyl-carrier protein]  (cytosol)

182. diacylglycerol kinase (n-C12:0) (rxn08294), EC 2.7.1.107
   ATP + 1,2-Diacyl-sn-glycerol didodecanoyl -> ADP + 1,2-didodecanoyl-sn-glycerol 3-phosphate  (cytosol)

183. diacylglycerol kinase (n-C14:0) (rxn08295), EC 2.7.1.107
   ATP + 1,2-Diacyl-sn-glycerol ditetradecanoyl -> ADP + 1,2-ditetradecanoyl-sn-glycerol 3-phosphate  (cytosol)

184. diacylglycerol kinase (n-C14:1) (rxn08296), EC 2.7.1.107
   ATP + 1,2-Diacyl-sn-glycerol ditetradec-7-enoyl -> ADP + 1,2-ditetradec-7-enoyl-sn-glycerol 3-phosphate  (cytosol)

185. 1-tetradec-7-enoyl-sn-glycerol 3-phosphate O-acyltransferase (n-C14:1) (rxn08085), EC 2.3.1.51
   Tetradecenoyl-ACP + 1-tetradec-7-enoyl-sn-glycerol 3-phosphate <-> ACP + 1,2-ditetradec-7-enoyl-sn-glycerol 3-phosphate  (cytosol)

186. 1-octadec-7-enoyl-sn-glycerol 3-phosphate O-acyltransferase (n-C18:1) (rxn08089), EC 2.3.1.51
   Octadecenoyl-ACP + 1-octadec-11-enoyl-sn-glycerol 3-phosphate <-> ACP + 1,2-dioctadec-11-enoyl-sn-glycerol 3-phosphate  (cytosol)

187. glycerol-3-phosphate acyltransferase (C14:1) (rxn08548), EC 2.3.1.15
   Glycerol-3-phosphate + Tetradecenoyl-ACP <-> ACP + 1-tetradec-7-enoyl-sn-glycerol 3-phosphate  (cytosol)

188. glycerol-3-phosphate acyltransferase (C18:1) (rxn08552), EC 2.3.1.15
   Glycerol-3-phosphate + Octadecenoyl-ACP <-> ACP + 1-octadec-11-enoyl-sn-glycerol 3-phosphate  (cytosol)

189. Lysophospholipase L1 (2-acylglycerophosphotidate, n-C18:1) (periplasm) (rxn08802), EC 3.1.1.5
   H2O + 1-octadec-11-enoyl-sn-glycerol 3-phosphate -> H+ + Glycerol-3-phosphate + octadecenoate  (cytosol)

190. G3POA_BS (rxn05269), EC 2.3.1.15
   Glycerol-3-phosphate + 0.1 Palmitoyl-CoA + 0.03 strcoa + 0.03 Myristoyl-CoA + 0.07 fa11coa + 0.17 fa12coa + 0.01 fa1coa + 0.2 fa3coa + 0.34 fa4coa + 0.05 fa6coa <-> CoA + 0.01 1ag3p_BS  (cytosol)

191. glycerol-3-phosphate O-acyltransferase (rxn10410), EC 2.3.1.15
   Glycerol-3-phosphate + 0.1 Palmitoyl-CoA + 0.03 strcoa + 0.03 Myristoyl-CoA + 0.07 Iso-C17:0 CoA + 0.17 Anteiso-C17:0 CoA + 0.01 Iso-C14:0 CoA + 0.2 Iso-C15:0 CoA + 0.34 Anteiso-C15:0 CoA + 0.05 Iso-C16:0 CoA <-> CoA + 0.01 1ag3p_BS  (cytosol)

192. glycerol-3-phosphate acyltransferase (C12:0) (rxn08546), EC 2.3.1.15
   Glycerol-3-phosphate + Dodecanoyl-ACP -> ACP + 1-dodecanoyl-sn-glycerol 3-phosphate  (cytosol)

193. 1-tetradecanoyl-sn-glycerol 3-phosphate O-acyltransferase (n-C12:0) (rxn08083), EC 2.3.1.51
   Dodecanoyl-ACP + 1-dodecanoyl-sn-glycerol 3-phosphate -> ACP + 1,2-didodecanoyl-sn-glycerol 3-phosphate  (cytosol)

194. Lysophospholipase L1 (2-acylglycerophosphotidate, n-C12:0) (periplasm) (rxn08796), EC 3.1.1.5
   H2O + 1-dodecanoyl-sn-glycerol 3-phosphate -> H+ + Glycerol-3-phosphate + ddca  (cytosol)

195. glycerol-3-phosphate acyltransferase (C14:0) (rxn08547), EC 2.3.1.15
   Glycerol-3-phosphate + Myristoyl-ACP -> ACP + 1-tetradecanoyl-sn-glycerol 3-phosphate  (cytosol)

196. 1-tetradecanoyl-sn-glycerol 3-phosphate O-acyltransferase (n-C14:0) (rxn08084), EC 2.3.1.51
   Myristoyl-ACP + 1-tetradecanoyl-sn-glycerol 3-phosphate -> ACP + 1,2-ditetradecanoyl-sn-glycerol 3-phosphate  (cytosol)

197. Lysophospholipase L1 (2-acylglycerophosphotidate, n-C14:0) (periplasm) (rxn08797), EC 3.1.1.5
   H2O + 1-tetradecanoyl-sn-glycerol 3-phosphate -> H+ + Glycerol-3-phosphate + Myristic acid  (cytosol)

198. glycerol-3-phosphate acyltransferase (C16:0) (rxn08549), EC 2.3.1.15
   Glycerol-3-phosphate + Palmitoyl-ACP -> ACP + 1-hexadecanoyl-sn-glycerol 3-phosphate  (cytosol)

199. 1-hexadecanoyl-sn-glycerol 3-phosphate O-acyltransferase (n-C16:0) (rxn08086), EC 2.3.1.51
   Palmitoyl-ACP + 1-hexadecanoyl-sn-glycerol 3-phosphate -> ACP + 1,2-dihexadecanoyl-sn-glycerol 3-phosphate  (cytosol)

200. Lysophospholipase L1 (2-acylglycerophosphotidate, n-C16:0) (periplasm) (rxn08799), EC 3.1.1.5
   H2O + 1-hexadecanoyl-sn-glycerol 3-phosphate -> H+ + Glycerol-3-phosphate + Palmitate  (cytosol)

201. glycerol-3-phosphate acyltransferase (C16:1) (rxn08550), EC 2.3.1.15
   Glycerol-3-phosphate + Hexadecenoyl-ACP -> ACP + 1-hexadec-9-enoyl-sn-glycerol 3-phosphate  (cytosol)

202. 1-hexadec-7-enoyl-sn-glycerol 3-phosphate O-acyltransferase (n-C16:1) (rxn08087), EC 2.3.1.51
   Hexadecenoyl-ACP + 1-hexadec-9-enoyl-sn-glycerol 3-phosphate -> ACP + 1,2-dihexadec-9-enoyl-sn-glycerol 3-phosphate  (cytosol)

203. Lysophospholipase L1 (2-acylglycerophosphotidate, n-C16:1) (periplasm) (rxn08800), EC 3.1.1.5
   H2O + 1-hexadec-9-enoyl-sn-glycerol 3-phosphate -> H+ + Glycerol-3-phosphate + hexadecenoate  (cytosol)

204. glycerol-3-phosphate acyltransferase (C18:0) (rxn08551), EC 2.3.1.15
   Glycerol-3-phosphate + Octadecanoyl-ACP -> ACP + 1-octadecanoyl-sn-glycerol 3-phosphate  (cytosol)

205. 1-octadecanoyl-sn-glycerol 3-phosphate O-acyltransferase (n-C18:0) (rxn08088), EC 2.3.1.51
   Octadecanoyl-ACP + 1-octadecanoyl-sn-glycerol 3-phosphate -> ACP + 1,2-dioctadecanoyl-sn-glycerol 3-phosphate  (cytosol)

206. Lysophospholipase L1 (2-acylglycerophosphotidate, n-C18:0) (periplasm) (rxn08801), EC 3.1.1.5
   H2O + 1-octadecanoyl-sn-glycerol 3-phosphate -> H+ + Glycerol-3-phosphate + ocdca  (cytosol)

207. palmitoyl-glycerol-3-phosphate O-acyltransferase (rxn10202), EC 2.3.1.15
   Glycerol-3-phosphate + Palmitoyl-CoA -> CoA + 1-hexadecanoyl-sn-glycerol 3-phosphate  (cytosol)

208. palmitoyl-1-acylglycerol-3-phosphate O-acyltransferase (rxn10211), EC 2.3.1.51
   Palmitoyl-CoA + 1-hexadecanoyl-sn-glycerol 3-phosphate -> CoA + 1,2-dihexadecanoyl-sn-glycerol 3-phosphate  (cytosol)

209. myristoyl-glycerol-3-phosphate O-acyltransferase (rxn10203), EC 2.3.1.15
   Glycerol-3-phosphate + Myristoyl-CoA -> CoA + 1-tetradecanoyl-sn-glycerol 3-phosphate  (cytosol)

210. myristoyl-1-acylglycerol-3-phosphate O-acyltransferase (rxn10212), EC 2.3.1.51
   Myristoyl-CoA + 1-tetradecanoyl-sn-glycerol 3-phosphate -> CoA + 1,2-ditetradecanoyl-sn-glycerol 3-phosphate  (cytosol)

211. isoheptadecanoyl-glycerol-3-phosphate O-acyltransferase (rxn10205), EC 2.3.1.15
   Glycerol-3-phosphate + fa11coa -> CoA + 1-isoheptadecanoyl-sn-glycerol 3-phosphate  (cytosol)

212. isoheptadecanoyl-1-acylglycerol-3-phosphate O-acyltransferase (rxn10214), EC 2.3.1.51
   fa11coa + 1-isoheptadecanoyl-sn-glycerol 3-phosphate -> CoA + 1,2-diisoheptadecanoyl-sn-glycerol 3-phosphate  (cytosol)

213. anteisoheptadecanoyl-glycerol-3-phosphate O-acyltransferase (rxn10206), EC 2.3.1.15
   Glycerol-3-phosphate + fa12coa -> CoA + 1-anteisoheptadecanoyl-sn-glycerol 3-phosphate  (cytosol)

214. anteisoheptadecanoyl-1-acylglycerol-3-phosphate O-acyltransferase (rxn10215), EC 2.3.1.51
   fa12coa + 1-anteisoheptadecanoyl-sn-glycerol 3-phosphate -> CoA + 1,2-dianteisoheptadecanoyl-sn-glycerol 3-phosphate  (cytosol)

215. isotetradecanoyl-glycerol-3-phosphate O-acyltransferase (rxn10207), EC 2.3.1.15
   Glycerol-3-phosphate + fa1coa -> CoA + 1-isotetradecanoyl-sn-glycerol 3-phosphate  (cytosol)

216. isotetradecanoyl-1-acylglycerol-3-phosphate O-acyltransferase (rxn10216), EC 2.3.1.51
   fa1coa + 1-isotetradecanoyl-sn-glycerol 3-phosphate -> CoA + 1,2-diisotetradecanoyl-sn-glycerol 3-phosphate  (cytosol)

217. isopentadecanoyl-glycerol-3-phosphate O-acyltransferase (rxn10208), EC 2.3.1.15
   Glycerol-3-phosphate + fa3coa -> CoA + 1-isopentadecanoyl-sn-glycerol 3-phosphate  (cytosol)

218. isopentadecanoyl-1-acylglycerol-3-phosphate O-acyltransferase (rxn10217), EC 2.3.1.51
   fa3coa + 1-isopentadecanoyl-sn-glycerol 3-phosphate -> CoA + 1,2-diisopentadecanoyl-sn-glycerol 3-phosphate  (cytosol)

219. anteisopentadecanoyl-glycerol-3-phosphate O-acyltransferase (rxn10209), EC 2.3.1.15
   Glycerol-3-phosphate + fa4coa -> CoA + 1-anteisopentadecanoyl-sn-glycerol 3-phosphate  (cytosol)

220. anteisopentadecanoyl-1-acylglycerol-3-phosphate O-acyltransferase (rxn10218), EC 2.3.1.51
   fa4coa + 1-anteisopentadecanoyl-sn-glycerol 3-phosphate -> CoA + 1,2-dianteisopentadecanoyl-sn-glycerol 3-phosphate  (cytosol)

221. isohexadecanoyl-glycerol-3-phosphate O-acyltransferase (rxn10210), EC 2.3.1.15
   Glycerol-3-phosphate + fa6coa -> CoA + 1-isohexadecanoyl-sn-glycerol 3-phosphate  (cytosol)

222. isohexadecanoyl-1-acylglycerol-3-phosphate O-acyltransferase (rxn10219), EC 2.3.1.51
   fa6coa + 1-isohexadecanoyl-sn-glycerol 3-phosphate -> CoA + 1,2-diisohexadecanoyl-sn-glycerol 3-phosphate  (cytosol)

223. stearoyl-1-acylglycerol-3-phosphate O-acyltransferase (rxn10213), EC 2.3.1.51
   strcoa + 1-octadecanoyl-sn-glycerol 3-phosphate -> CoA + 1,2-dioctadecanoyl-sn-glycerol 3-phosphate  (cytosol)

224. Lysophospholipase L1 (2-acylglycerophosphotidate, n-C14:1) (periplasm) (rxn08798), EC 3.1.1.5
   H2O + 1-tetradec-7-enoyl-sn-glycerol 3-phosphate -> H+ + Glycerol-3-phosphate + tetradecenoate  (cytosol)

225. diacylglycerol kinase (n-C16:0) (rxn08297), EC 2.7.1.107
   ATP + 1,2-Diacyl-sn-glycerol dihexadecanoyl -> ADP + 1,2-dihexadecanoyl-sn-glycerol 3-phosphate  (cytosol)

226. diacylglycerol kinase (n-C16:1) (rxn08298), EC 2.7.1.107
   ATP + 1,2-Diacyl-sn-glycerol dihexadec-9-enoyl -> ADP + 1,2-dihexadec-9-enoyl-sn-glycerol 3-phosphate  (cytosol)

227. diacylglycerol kinase (n-C18:0) (rxn08299), EC 2.7.1.107
   ATP + 1,2-Diacyl-sn-glycerol dioctadecanoyl -> ADP + 1,2-dioctadecanoyl-sn-glycerol 3-phosphate  (cytosol)

228. diacylglycerol kinase (n-C18:1) (rxn08300), EC 2.7.1.107
   ATP + 1,2-Diacyl-sn-glycerol dioctadec-11-enoyl -> ADP + 1,2-dioctadec-11-enoyl-sn-glycerol 3-phosphate  (cytosol)

229. 3-hydroxyacyl-CoA dehydratase (3-hydroxyoctadecanoyl-CoA) (rxn08413), EC 4.2.1.17
   H2O + (2E)-Octadecenoyl-CoA -> (S)-3-Hydroxyoctadecanoyl-CoA  (cytosol)

230. Lysophospholipase L1 (2-acylglycerophosphoethanolamine, n-C12:0) (periplasm) (rxn08803), EC 3.1.1.5
   H2O + 1-Acyl-sn-glycero-3-phosphoethanolamine dodecanoyl -> H+ + Glycerophosphoethanolamine + ddca  (cytosol)

231. Lysophospholipase L1 (2-acylglycerophosphoethanolamine, n-C14:0) (periplasm) (rxn08804), EC 3.1.1.5
   H2O + 1-Acyl-sn-glycero-3-phosphoethanolamine tetradecanoyl -> H+ + Glycerophosphoethanolamine + Myristic acid  (cytosol)

232. Lysophospholipase L1 (2-acylglycerophosphoethanolamine, n-C14:1) (periplasm) (rxn08805), EC 3.1.1.5
   H2O + 1-Acyl-sn-glycero-3-phosphoethanolamine tetradec-7-enoyl -> H+ + Glycerophosphoethanolamine + tetradecenoate  (cytosol)

233. Lysophospholipase L1 (2-acylglycerophosphoethanolamine, n-C16:0) (periplasm) (rxn08806), EC 3.1.1.5
   H2O + 1-Acyl-sn-glycero-3-phosphoethanolamine hexadecanoyl -> H+ + Palmitate + Glycerophosphoethanolamine  (cytosol)

234. Lysophospholipase L1 (2-acylglycerophosphoethanolamine, n-C16:1) (periplasm) (rxn08807), EC 3.1.1.5
   H2O + 1-Acyl-sn-glycero-3-phosphoethanolamine hexadec-9-enoyl -> H+ + Glycerophosphoethanolamine + hexadecenoate  (cytosol)

235. Lysophospholipase L1 (2-acylglycerophosphoethanolamine, n-C18:0) (periplasm) (rxn08808), EC 3.1.1.5
   H2O + H+ + L-2-Lysophosphatidylethanolamine -> Glycerophosphoethanolamine + ocdca  (cytosol)

236. Lysophospholipase L1 (2-acylglycerophosphoethanolamine, n-C18:1) (periplasm) (rxn08809), EC 3.1.1.5
   H2O + L-2-Lysophosphatidylethanolamine -> H+ + Glycerophosphoethanolamine + octadecenoate  (cytosol)

237. Lysophospholipase L1 (2-acylglycerophosphoglycerol, n-C12:0) (periplasm) (rxn08810), EC 3.1.1.5
   H2O + 1-Acyl-sn-glycero-3-phosphoglycerol dodecanoyl -> H+ + ddca + Glycerophosphoglycerol  (cytosol)

238. Lysophospholipase L1 (2-acylglycerophosphoglycerol, n-C14:0) (periplasm) (rxn08811), EC 3.1.1.5
   H2O + 1-Acyl-sn-glycero-3-phosphoglycerol tetradecanoyl -> H+ + Glycerophosphoglycerol + Myristic acid  (cytosol)

239. Lysophospholipase L1 (2-acylglycerophosphoglycerol, n-C14:1) (periplasm) (rxn08812), EC 3.1.1.5
   H2O + 1-Acyl-sn-glycero-3-phosphoglycerol tetradec-7-enoyl -> H+ + Glycerophosphoglycerol + tetradecenoate  (cytosol)

240. Lysophospholipase L1 (2-acylglycerophosphoglycerol, n-C16:0) (periplasm) (rxn08813), EC 3.1.1.5
   H2O + 1-Acyl-sn-glycero-3-phosphoglycerol hexadecanoyl -> H+ + Palmitate + Glycerophosphoglycerol  (cytosol)

241. Lysophospholipase L1 (2-acylglycerophosphoglycerol, n-C16:1) (periplasm) (rxn08814), EC 3.1.1.5
   H2O + 1-Acyl-sn-glycero-3-phosphoglycerol hexadec-9-enoyl -> H+ + Glycerophosphoglycerol + hexadecenoate  (cytosol)

242. Lysophospholipase L1 (2-acylglycerophosphoglycerol, n-C18:0) (periplasm) (rxn08815), EC 3.1.1.5
   H2O + 1-Acyl-sn-glycero-3-phosphoglycerol octadecanoyl -> H+ + ocdca + Glycerophosphoglycerol  (cytosol)

243. Lysophospholipase L1 (2-acylglycerophosphoglycerol, n-C18:1) (periplasm) (rxn08816), EC 3.1.1.5
   H2O + 1-Acyl-sn-glycero-3-phosphoglycerol octadec-11-enoyl -> H+ + Glycerophosphoglycerol + octadecenoate  (cytosol)

244. Lysophospholipase L2 (2-acylglycerophosphotidate, n-C12:0) (rxn08817), EC 3.1.1.5
   H2O + 2-dodecanoyl-sn-glycerol 3-phosphate -> H+ + Glycerol-3-phosphate + ddca  (cytosol)

245. Lysophospholipase L2 (2-acylglycerophosphotidate, n-C14:0) (rxn08818), EC 3.1.1.5
   H2O + 2-tetradecanoyl-sn-glycerol 3-phosphate -> H+ + Glycerol-3-phosphate + Myristic acid  (cytosol)

246. Lysophospholipase L2 (2-acylglycerophosphotidate, n-C14:1) (rxn08819), EC 3.1.1.5
   H2O + 2-tetradec-7-enoyl-sn-glycerol 3-phosphate -> H+ + Glycerol-3-phosphate + tetradecenoate  (cytosol)

247. Lysophospholipase L2 (2-acylglycerophosphotidate, n-C16:0) (rxn08820), EC 3.1.1.5
   H2O + 2-hexadecanoyl-sn-glycerol 3-phosphate -> H+ + Glycerol-3-phosphate + Palmitate  (cytosol)

248. Lysophospholipase L2 (2-acylglycerophosphotidate, n-C16:1) (rxn08821), EC 3.1.1.5
   H2O + 2-hexadec-9-enoyl-sn-glycerol 3-phosphate -> H+ + Glycerol-3-phosphate + hexadecenoate  (cytosol)

249. Lysophospholipase L2 (2-acylglycerophosphotidate, n-C18:0) (rxn08822), EC 3.1.1.5
   H2O + 2-octadecanoyl-sn-glycerol 3-phosphate -> H+ + Glycerol-3-phosphate + ocdca  (cytosol)

250. Lysophospholipase L2 (2-acylglycerophosphotidate, n-C18:1) (rxn08823), EC 3.1.1.5
   H2O + 2-octadec-11-enoyl-sn-glycerol 3-phosphate -> H+ + Glycerol-3-phosphate + octadecenoate  (cytosol)

251. Lysophospholipase L2 (2-acylglycerophosphoethanolamine, n-C12:0) (rxn08838), EC 3.1.1.5
   H2O + 2-Acyl-sn-glycero-3-phosphoethanolamine dodecanoyl -> H+ + Glycerophosphoethanolamine + ddca  (cytosol)

252. Lysophospholipase L2 (2-acylglycerophosphoethanolamine, n-C14:0) (rxn08839), EC 3.1.1.5
   H2O + 2-Acyl-sn-glycero-3-phosphoethanolamine tetradecanoyl -> H+ + Glycerophosphoethanolamine + Myristic acid  (cytosol)

253. Lysophospholipase L2 (2-acylglycerophosphoethanolamine, n-C14:1) (rxn08840), EC 3.1.1.5
   H2O + 2-Acyl-sn-glycero-3-phosphoethanolamine tetradec-7-enoyl -> H+ + Glycerophosphoethanolamine + tetradecenoate  (cytosol)

254. Lysophospholipase L2 (2-acylglycerophosphoethanolamine, n-C16:0) (rxn08841), EC 3.1.1.5
   H2O + 2-Acyl-sn-glycero-3-phosphoethanolamine (n-C16:0) -> H+ + Palmitate + Glycerophosphoethanolamine  (cytosol)

255. Lysophospholipase L2 (2-acylglycerophosphoethanolamine, n-C16:1) (rxn08842), EC 3.1.1.5
   H2O + 2-Acyl-sn-glycero-3-phosphoethanolamine hexadec-9-enoyl -> H+ + Glycerophosphoethanolamine + hexadecenoate  (cytosol)

256. Lysophospholipase L2 (2-acylglycerophosphoethanolamine, n-C18:0) (rxn08843), EC 3.1.1.5
   H2O + 2-Acyl-sn-glycero-3-phosphoethanolamine (n-C18:0) -> H+ + Glycerophosphoethanolamine + ocdca  (cytosol)

257. Lysophospholipase L2 (2-acylglycerophosphoethanolamine, n-C18:1) (rxn08844), EC 3.1.1.5
   H2O + 2-Acyl-sn-glycero-3-phosphoethanolamine octadec-11-enoyl -> H+ + Glycerophosphoethanolamine + octadecenoate  (cytosol)

258. Lysophospholipase L2 (2-acylglycerophosphoglycerol, n-C12:0) (rxn08845), EC 3.1.1.5
   H2O + 2-Acyl-sn-glycero-3-phosphoglycerol dodecanoyl -> H+ + ddca + Glycerophosphoglycerol  (cytosol)

259. Lysophospholipase L2 (2-acylglycerophosphoglycerol, n-C14:0) (rxn08846), EC 3.1.1.5
   H2O + 2-Acyl-sn-glycero-3-phosphoglycerol tetradecanoyl -> H+ + Glycerophosphoglycerol + Myristic acid  (cytosol)

260. Lysophospholipase L2 (2-acylglycerophosphoglycerol, n-C14:1) (rxn08847), EC 3.1.1.5
   H2O + 2-Acyl-sn-glycero-3-phosphoglycerol tetradec-7-enoyl -> H+ + Glycerophosphoglycerol + tetradecenoate  (cytosol)

261. Lysophospholipase L2 (2-acylglycerophosphoglycerol, n-C16:0) (rxn08848), EC 3.1.1.5
   H2O + 2-Acyl-sn-glycero-3-phosphoglycerol hexadecanoyl -> H+ + Palmitate + Glycerophosphoglycerol  (cytosol)

262. Lysophospholipase L2 (2-acylglycerophosphoglycerol, n-C16:1) (rxn08849), EC 3.1.1.5
   H2O + 2-Acyl-sn-glycero-3-phosphoglycerol hexadec-9-enoyl -> H+ + Glycerophosphoglycerol + hexadecenoate  (cytosol)

263. Lysophospholipase L2 (2-acylglycerophosphoglycerol, n-C18:0) (rxn08850), EC 3.1.1.5
   H2O + 2-Acyl-sn-glycero-3-phosphoglycerol octadecanoyl -> H+ + ocdca + Glycerophosphoglycerol  (cytosol)

264. Lysophospholipase L2 (2-acylglycerophosphoglycerol, n-C18:1) (rxn08851), EC 3.1.1.5
   H2O + 2-Acyl-sn-glycero-3-phosphoglycerol octadec-11-enoyl -> H+ + Glycerophosphoglycerol + octadecenoate  (cytosol)

265. Lysyl-tRNA synthetase (rxn08857), EC 6.1.1.6
   ATP + L-Lysine + H+ + tRNA(Lys) -> PPi + AMP + L-Lysine-tRNA (Lys)  (cytosol)

266. murein L,D-carboxypeptidase (murein5px4p) (periplasm) (rxn08926), EC 3.4.17.13
   H2O + two disacharide linked murein units, pentapeptide crosslinked tetrapeptide (A2pm->D-ala) (middle of chain) <-> Ala-Ala + two disacharide linked murein units, tripeptide crosslinked tetrapeptide (A2pm->D-ala) (middle of chain)  (cytosol)

267. murein L,D-carboxypeptidase (murein5p5p) (periplasm) (rxn08928), EC 3.4.17.13
   H2O + two linked disacharide pentapeptide murein units (uncrosslinked, middle of chain) <-> Ala-Ala + two linked disacharide pentapeptide and tripeptide murein units (uncrosslinked, middle of chain)  (cytosol)

268. murein L,D-carboxypeptidase (murein5px3p) (periplasm) (rxn08930), EC 3.4.17.13
   H2O + two disacharide linked murein units, pentapeptide corsslinked tripeptide (A2pm->A2pm) (middle of chain) <-> Ala-Ala + two disacharide linked murein units, tripeptide crosslinked tripeptide (A2pm->A2pm) (middle of chain)  (cytosol)

269. 5'-nucleotidase (dIMP) (rxn09010), EC 3.1.3.5
   H2O + dIMP -> Phosphate + H+ + Deoxyinosine  (cytosol)

270. Nucleoside triphosphate tripolyhydrolase (rxn09016), EC 3.1.5.1
   H2O + GTP -> H+ + Guanosine + Triphosphate  (cytosol)

271. ATP:polyphosphate phosphotransferase (rxn00104), EC 2.7.4.1
   ADP + H+ + Triphosphate -> ATP + PPi  (cytosol)

272. adenylate kinase (Inorganic triphosphate) (rxn10052), EC 2.7.4.3
   AMP + H+ + Triphosphate <-> ADP + PPi  (cytosol)

273. polyphosphate kinase (rxn09176), EC 2.7.4.1
   ATP + Phosphate + H+ <-> ADP + PPi  (cytosol)

274. UDP-N-acetyl-D-glucosamine pyrophosphohydrolase (periplasm) (rxn09341), EC 3.6.1.45
   H2O + UDP-N-acetylglucosamine -> UMP + N-Acetyl-D-glucosamine1-phosphate  (cytosol)

275. UDPgalactose pyrophosphohydrolase (rxn09348), EC 3.6.1.45
   H2O + UDP-galactose -> UMP + D-Galactose 1-phosphate  (cytosol)

276. UDP-D-glucuronate pyrophosphohydrolase (periplasm) (rxn09355), EC 3.6.1.45
   H2O + UDPglucuronate -> UMP + D-Glucuronate 1-phosphate  (cytosol)

277. 1,4-alpha-glucan branching enzyme (rxn09399), EC 2.4.1.18
   Amylose <-> Glycogen  (cytosol)

278. cpd00155 phosphorylase (rxn05740), EC 2.4.1.1
   Phosphate + H+ + Glycogen <-> Glucose-1-phosphate + glycogen(n-1)  (cytosol)

279. glycogen phosphorylase (rxn10363), EC 2.4.1.1
   Phosphate + H+ + branching glycogen <-> Glucose-1-phosphate + glycogen(n-1)branch  (cytosol)

280. glycogen synthase (ADPGlc) (rxn08615), EC 2.4.1.21
   ADPglucose + glycogen(n-1) <-> ADP + Glycogen  (cytosol)

281. 1,4-alpha-glucan branching enzyme (glycogen -> bglycogen) (rxn08605), EC 2.4.1.18
   Glycogen <-> branching glycogen  (cytosol)

282. glycogen synthase (UDPGlc) (rxn09398), EC 2.4.1.11
   UDP-glucose + glycogen(n-1) <-> UDP + Glycogen  (cytosol)

283. glutamate-5-semialdehyde dehydrogenase (rxn09412), EC 1.2.1.41
   NADH + L-Glutamyl 5-phosphate <-> NAD + Phosphate + L-Glutamate5-semialdehyde  (cytosol)

284. 3-hydroxyacyl-CoA dehydratase (3-hydroxyhexacosyl-CoA), peroxisomal (rxn09473), EC 4.2.1.17
   H2O + trans-Hexacos-2-enoyl-CoA <-> (S)-3-Hydroxyhexacosyl-CoA  (cytosol)

285. uroporphyrinogen methyltransferase (rxn09557), EC 2.1.1.107
   2 S-Adenosyl-L-methionine + UroporphyrinogenIII <-> 2 S-Adenosyl-homocysteine + 4 H+ + Sirohydrochlorin  (cytosol)

286. sirohydrochlorin ferrochelatase (rxn12221)
   Fe2+ + Sirohydrochlorin <-> 2 H+ + Siroheme  (cytosol)

287. 4-amino-5-hydroxymethyl-2-methylpyrimidine synthetase (rxn09633)
   AIR -> Phosphate + Glycolaldehyde + Toxopyrimidine  (cytosol)

288. alpha-amylase (rxn09952), EC 3.2.1.1
   Starch <-> Dextrin  (cytosol)

289. alpha-N-arabinofuranosidase (rxn09988), EC 3.2.1.55
   2 H2O + Arabinan <-> 3 L-Arabinose  (cytosol)

290. xylan 1,4-beta-xylosidase (rxn09995), EC 3.2.1.37
   H2O + 1,4-beta-D-Xylan <-> Xylose  (cytosol)

291. dCMP deaminase (CMP) (rxn10054), EC 3.5.4.12
   H2O + CMP + H+ -> NH3 + UMP  (cytosol)

292. NAD kinase (dTTP) (rxn10060), EC 2.7.1.23
   NAD + TTP -> NADP + dTDP  (cytosol)

293. cob(I)alamin adenosyltransferase (rxn10091), EC 2.5.1.17
   H2O + ATP + Cbl <-> Phosphate + PPi + Calomide  (cytosol)

294. CDP-glycerol:poly(glycerophosphate) glycerophosphotransferase (rxn10192), EC 2.7.8.12
   45 CDPglycerol + N-Acetyl-beta-D-mannosaminyl-1,4-N-acetyl-D- glucosaminyldiphosphoundecaprenol -> 45 CMP + Prenol-45n teichoic acid  (cytosol)

295. Poly(glycerol-phosphate) alpha-glucosyltransferase (rxn10193), EC 2.4.1.52
   45 UDP-glucose + Prenol-45n teichoic acid -> 45 UDP + Prenol-45n teichoic acid-glucose substituted  (cytosol)

296. isoheptadecanoyl-Diacylglycerol kinase (rxn10253), EC 2.7.1.107
   ATP + 1,2-Diisoheptadecanoyl-sn-glycerol -> ADP + 1,2-diisoheptadecanoyl-sn-glycerol 3-phosphate  (cytosol)

297. anteisoheptadecanoyl-Diacylglycerol kinase (rxn10254), EC 2.7.1.107
   ATP + 1,2-Dianteisoheptadecanoyl-sn-glycerol -> ADP + 1,2-dianteisoheptadecanoyl-sn-glycerol 3-phosphate  (cytosol)

298. isotetradecanoyl-Diacylglycerol kinase (rxn10255), EC 2.7.1.107
   ATP + 1,2-Diisotetradecanoyl-sn-glycerol -> ADP + 1,2-diisotetradecanoyl-sn-glycerol 3-phosphate  (cytosol)

299. isopentadecanoyl-Diacylglycerol kinase (rxn10256), EC 2.7.1.107
   ATP + 1,2-Diisopentadecanoyl-sn-glycerol -> ADP + 1,2-diisopentadecanoyl-sn-glycerol 3-phosphate  (cytosol)

300. anteisopentadecanoyl-Diacylglycerol kinase (rxn10257), EC 2.7.1.107
   ATP + 1,2-Dianteisopentadecanoyl-sn-glycerol -> ADP + 1,2-dianteisopentadecanoyl-sn-glycerol 3-phosphate  (cytosol)

301. isohexadecanoyl-Diacylglycerol kinase (rxn10258), EC 2.7.1.107
   ATP + 1,2-Diisohexadecanoyl-sn-glycerol -> ADP + 1,2-diisohexadecanoyl-sn-glycerol 3-phosphate  (cytosol)

302. palmitoyl-lipoteichoic acid synthesis (n=24), linked, unsubstituted (rxn10289), EC 2.7.8.12
   24 CDPglycerol + Diglucosyl-1,2 dipalmitoylglycerol -> 24 CMP + Palmitoyllipoteichoic acid (n=24), linked, unsubstituted  (cytosol)

303. palmitoyl-lipoteichoic acid synthesis (n=24), linked, glucose substituted (rxn10298), EC 2.4.1.52
   24 UDP-glucose + Palmitoyllipoteichoic acid (n=24), linked, unsubstituted -> 24 UDP + Palmitoyllipoteichoic acid (n=24), linked, glucose substituted  (cytosol)

304. myristoyl-lipoteichoic acid synthesis (n=24), linked, unsubstituted (rxn10290), EC 2.7.8.12
   24 CDPglycerol + Diglucosyl-1,2 dimyristoylglycerol -> 24 CMP + Myristoyllipoteichoic acid (n=24), linked, unsubstituted  (cytosol)

305. myristoyl-lipoteichoic acid synthesis (n=24), linked, glucose substituted (rxn10299), EC 2.4.1.52
   24 UDP-glucose + Myristoyllipoteichoic acid (n=24), linked, unsubstituted -> 24 UDP + Myristoyllipoteichoic acid (n=24), linked, glucose substituted  (cytosol)

306. stearoyl-lipoteichoic acid synthesis (n=24), linked, unsubstituted (rxn10291), EC 2.7.8.12
   24 CDPglycerol + Diglucosyl-1,2 distearoylglycerol -> 24 CMP + Stearoyllipoteichoic acid (n=24), linked, unsubstituted  (cytosol)

307. stearoyl-lipoteichoic acid synthesis (n=24), linked, glucose substituted (rxn10300), EC 2.4.1.52
   24 UDP-glucose + Stearoyllipoteichoic acid (n=24), linked, unsubstituted -> 24 UDP + Stearoyllipoteichoic acid (n=24), linked, glucose substituted  (cytosol)

308. isoheptadecanoyl-lipoteichoic acid synthesis (n=24), linked, unsubstituted (rxn10292), EC 2.7.8.12
   24 CDPglycerol + Diglucosyl-1,2 diisoheptadecanoylglycerol -> 24 CMP + Isoheptadecanoyllipoteichoic acid (n=24), linked, unsubstituted  (cytosol)

309. isoheptadecanoyl-lipoteichoic acid synthesis (n=24), linked, glucose substituted (rxn10301), EC 2.4.1.52
   24 UDP-glucose + Isoheptadecanoyllipoteichoic acid (n=24), linked, unsubstituted -> 24 UDP + Isoheptadecanoyllipoteichoic acid (n=24), linked, glucose substituted  (cytosol)

310. anteisoheptadecanoyl-lipoteichoic acid synthesis (n=24), linked, unsubstituted (rxn10293), EC 2.7.8.12
   24 CDPglycerol + Diglucosyl-1,2 dianteisoheptadecanoylglycerol -> 24 CMP + Anteisoheptadecanoyllipoteichoic acid (n=24), linked, unsubstituted  (cytosol)

311. anteisoheptadecanoyl-lipoteichoic acid synthesis (n=24), linked, glucose substituted (rxn10302), EC 2.4.1.52
   24 UDP-glucose + Anteisoheptadecanoyllipoteichoic acid (n=24), linked, unsubstituted -> 24 UDP + Anteisoheptadecanoyllipoteichoic acid (n=24), linked, glucose substituted  (cytosol)

312. isotetradecanoyl-lipoteichoic acid synthesis (n=24), linked, unsubstituted (rxn10294), EC 2.7.8.12
   24 CDPglycerol + Diglucosyl-1,2 diisotetradecanoylglycerol -> 24 CMP + Isotetradecanoyllipoteichoic acid (n=24), linked, unsubstituted  (cytosol)

313. isotetradecanoyl-lipoteichoic acid synthesis (n=24), linked, glucose substituted (rxn10303), EC 2.4.1.52
   24 UDP-glucose + Isotetradecanoyllipoteichoic acid (n=24), linked, unsubstituted -> 24 UDP + Isotetradecanoyllipoteichoic acid (n=24), linked, glucose substituted  (cytosol)

314. isopentadecanoyl-lipoteichoic acid synthesis (n=24), linked, unsubstituted (rxn10295), EC 2.7.8.12
   24 CDPglycerol + Diglucosyl-1,2 diisopentadecanoylglycerol -> 24 CMP + Isopentadecanoyllipoteichoic acid (n=24), linked, unsubstituted  (cytosol)

315. isopentadecanoyl-lipoteichoic acid synthesis (n=24), linked, glucose substituted (rxn10304), EC 2.4.1.52
   24 UDP-glucose + Isopentadecanoyllipoteichoic acid (n=24), linked, unsubstituted -> 24 UDP + Isopentadecanoyllipoteichoic acid (n=24), linked, glucose substituted  (cytosol)

316. anteisopentadecanoyl-lipoteichoic acid synthesis (n=24), linked, unsubstituted (rxn10296), EC 2.7.8.12
   24 CDPglycerol + Diglucosyl-1,2 dianteisopentadecanoylglycerol -> 24 CMP + Anteisopentadecanoyllipoteichoic acid (n=24), linked, unsubstituted  (cytosol)

317. anteisopentadecanoyl-lipoteichoic acid synthesis (n=24), linked, glucose substituted (rxn10305), EC 2.4.1.52
   24 UDP-glucose + Anteisopentadecanoyllipoteichoic acid (n=24), linked, unsubstituted -> 24 UDP + Anteisopentadecanoyllipoteichoic acid (n=24), linked, glucose substituted  (cytosol)

318. isohexadecanoyl-lipoteichoic acid synthesis (n=24), linked, unsubstituted (rxn10297), EC 2.7.8.12
   24 CDPglycerol + Diglucosyl-1,2 diisohexadecanoylglycerol -> 24 CMP + Isohexadecanoyllipoteichoic acid (n=24), linked, unsubstituted  (cytosol)

319. isohexadecanoyl-lipoteichoic acid synthesis (n=24), linked, glucose substituted (rxn10306), EC 2.4.1.52
   24 UDP-glucose + Isohexadecanoyllipoteichoic acid (n=24), linked, unsubstituted -> 24 UDP + Isohexadecanoyllipoteichoic acid (n=24), linked, glucose substituted  (cytosol)

320. ferrochelatase (rxn12218)
   Fe2+ + Protoporphyrin <-> Heme + 2 H+  (cytosol)

321. 3-Hydroxybutyryl-CoA-hydratase (rxn13420)
   H2O + Crotonyl-CoA <-> 3-Hydroxybutyryl-CoA  (cytosol)

322. 3-Hydroxybutyryl-CoA-reductase (rxn13421)
   NAD + 3-Hydroxybutyryl-CoA <-> NADH + H+ + Acetoacetyl-CoA  (cytosol)

323. ferredoxin-NADP reductase (rxn13705), EC 1.18.1.2
   NADP + H+ + ferrodoxin (reduced form 4:2) <-> NADPH + ferrodoxin (oxidized form 4:2)  (cytosol)

324. Spermidine dehydrogenase (rxn13906)
   4-Aminobutanal + 1,3-Propanediamine + FADH2 -> H2O + FAD + Spermidine  (cytosol)

325. Peptidoglycan subunit synthesis (rxn13936)
   2 Undecaprenyl-diphospho-N-acetylmuramoyl--N-acetylglucosamine-L-ala-D-glu-meso-2-6-diaminopimeloyl-D-ala-D-ala -> 2 H+ + 2 Bactoprenyl diphosphate + two linked disacharide pentapeptide murein units (uncrosslinked, middle of chain)  (cytosol)

326. ATP:N-acetyl-D-hexosamine 1-phosphotransferase (rxn14093), EC 2.7.1.162
   ATP + N-Acetyl-D-hexosamine <-> ADP + N-Acetyl-alpha-D-hexosamine 1-phosphate  (cytosol)

327. [enzyme]-S-sulfanylcysteine:tRNA-uridine sulfurtransferase(ATP-hydrolysing) (rxn14132), EC 2.8.1.4
   ATP + tRNA uridine + C15812 <-> PPi + AMP + C15811 + tRNA containing s2U  (cytosol)

328. ATP:[protein]-L-tyrosine O-phosphotransferase (receptor-type) (rxn06181), EC 2.7.10.1, 2.7.10.2, 2.7.12.1, 2.7.12.2
   ATP + Protein tyrosine -> ADP + Protein tyrosine phosphate  (cytosol)

329. Protein-tyrosine-phosphate phosphohydrolase (rxn06182), EC 3.1.3.48
   H2O + Protein tyrosine phosphate -> Phosphate + H+ + Protein tyrosine  (cytosol)